One subsystem of KBase model GCF_000940995.1, a genome-scale metabolic model of Photobacterium gaetbulicola Gung47: 99 reactions and 26 genes.
The model file names no subsystems; reactions are grouped by the subsystem or pathway that their identifiers have in BiGG, VMH, KEGG or MetaCyc, so a group may be only a fragment of its pathway.

reaction | equation | compartment | EC | gene rule | PMID
Lysophospholipase L1 (2-acylglycerophosphoethanolamine, n-C16:1) (periplasm) | H2O + 1-Acyl-sn-glycero-3-phosphoethanolamine hexadec-9-enoyl <-> H+ + Glycerophosphoethanolamine + hexadecenoate | cytosol | 3.1.1.5 | H744_RS10720 | -
Lysophospholipase L2 (2-acylglycerophosphoethanolamine, n-C12:0) | H2O + 2-Acyl-sn-glycero-3-phosphoethanolamine dodecanoyl <-> H+ + Glycerophosphoethanolamine + ddca | cytosol | 3.1.1.5 | H744_RS10720 | -
Lysophospholipase L1 (2-acylglycerophosphoethanolamine, n-C18:1) (periplasm) | H2O + L-2-Lysophosphatidylethanolamine <-> H+ + Glycerophosphoethanolamine + octadecenoate | cytosol | 3.1.1.5 | H744_RS10720 | -
Lysophospholipase L2 (2-acylglycerophosphoethanolamine, n-C16:0) | H2O + 2-Acyl-sn-glycero-3-phosphoethanolamine (n-C16:0) <-> H+ + Palmitate + Glycerophosphoethanolamine | cytosol | 3.1.1.5 | H744_RS10720 | -
Lysophospholipase L1 (2-acylglycerophosphotidate, n-C16:0) (periplasm) | H2O + 1-hexadecanoyl-sn-glycerol 3-phosphate <-> 2 H+ + Glycerol-3-phosphate + Palmitate | cytosol | 3.1.1.5 | H744_RS10720 | -
Lysophospholipase L2 (2-acylglycerophosphotidate, n-C12:0) | H2O + 2-dodecanoyl-sn-glycerol 3-phosphate <-> 2 H+ + Glycerol-3-phosphate + ddca | cytosol | 3.1.1.5 | H744_RS10720 | -
Lysophospholipase L1 (2-acylglycerophosphotidate, n-C12:0) (periplasm) | H2O + 1-dodecanoyl-sn-glycerol 3-phosphate <-> H+ + Glycerol-3-phosphate + ddca | cytosol | 3.1.1.5 | H744_RS10720 | -
Lysophospholipase L2 (2-acylglycerophosphotidate, n-C18:1) | H2O + 2-octadec-11-enoyl-sn-glycerol 3-phosphate <-> 2 H+ + Glycerol-3-phosphate + octadecenoate | cytosol | 3.1.1.5 | H744_RS10720 | -
Lysophospholipase L1 (2-acylglycerophosphotidate, n-C18:1) (periplasm) | H2O + 1-octadec-11-enoyl-sn-glycerol 3-phosphate <-> 2 H+ + Glycerol-3-phosphate + octadecenoate | cytosol | 3.1.1.5 | H744_RS10720 | -
sn-Glycerol-3-phosphate:NADP+ 2-oxidoreductase | NADP + Glycerol-3-phosphate <-> NADPH + H+ + Glycerone-phosphate | cytosol | 1.1.1.94 | H744_RS11190 | -
sn-Glycerol-3-phosphate:NAD+ 2-oxidoreductase | NAD + Glycerol-3-phosphate <-> NADH + H+ + Glycerone-phosphate | cytosol | 1.1.1.8, 1.1.1.94 | H744_RS11190 | -
sn-Glycerol-3-phosphate:(acceptor) 2-oxidoreductase | FAD + H+ + Glycerol-3-phosphate <-> Glycerone-phosphate + FADH2 | cytosol | 1.1.5.3, 1.1.99.5 | H744_RS16820 or H744_RS10835 or H744_RS16825 | -
glycerol-3-phosphate acyltransferase (C18:0) | H+ + Glycerol-3-phosphate + Octadecanoyl-ACP -> ACP + 1-octadecanoyl-sn-glycerol 3-phosphate | cytosol | 2.3.1.15 | H744_RS10855 or (H744_RS25705 and H744_RS22045) | -
Lysophospholipase L1 (2-acylglycerophosphotidate, n-C18:0) (periplasm) | H2O + 1-octadecanoyl-sn-glycerol 3-phosphate <-> H+ + Glycerol-3-phosphate + ocdca | cytosol | 3.1.1.5 | H744_RS10720 | -
Phosphatidylglycerol synthase (n-C16:0) | Glycerol-3-phosphate + CDP-1,2-dihexadecanoylglycerol <-> CMP + Phosphatidylglycerophosphate dihexadecanoyl | cytosol | 2.7.8.5 | H744_RS16515 | -
phosphatidylglycerol phosphate phosphatase (n-C16:0) | H2O + Phosphatidylglycerophosphate dihexadecanoyl -> Phosphate + H+ + Phosphatidylglycerol dihexadecanoyl | cytosol | 3.1.3.27 | H744_RS24100 or H744_RS19380 | -
Phosphatidylglycerol synthase (n-C18:1) | Glycerol-3-phosphate + CDP-1,2-dioctadec-11-enoylglycerol <-> CMP + Phosphatidylglycerophosphate dioctadec-11-enoyl | cytosol | 2.7.8.5 | H744_RS16515 | -
phosphatidylglycerol phosphate phosphatase (n-C18:1) | H2O + Phosphatidylglycerophosphate dioctadec-11-enoyl -> Phosphate + H+ + Phosphatidylglycerol dioctadec-11-enoyl | cytosol | 3.1.3.27 | H744_RS24100 or H744_RS19380 | -
Lysophospholipase L2 (2-acylglycerophosphotidate, n-C18:0) | H2O + 2-octadecanoyl-sn-glycerol 3-phosphate <-> 2 H+ + Glycerol-3-phosphate + ocdca | cytosol | 3.1.1.5 | H744_RS10720 | -
Lysophospholipase L2 (2-acylglycerophosphotidate, n-C16:1) | H2O + 2-hexadec-9-enoyl-sn-glycerol 3-phosphate <-> 2 H+ + Glycerol-3-phosphate + hexadecenoate | cytosol | 3.1.1.5 | H744_RS10720 | -
glycerol-3-phosphate acyltransferase (C12:0) | Glycerol-3-phosphate + Dodecanoyl-ACP -> ACP + 1-dodecanoyl-sn-glycerol 3-phosphate | cytosol | 2.3.1.15 | H744_RS10855 or (H744_RS25705 and H744_RS22045) | -
1-tetradecanoyl-sn-glycerol 3-phosphate O-acyltransferase (n-C12:0) | H+ + Dodecanoyl-ACP + 1-dodecanoyl-sn-glycerol 3-phosphate -> ACP + 1,2-didodecanoyl-sn-glycerol 3-phosphate | cytosol | 2.3.1.51 | H744_RS02545 and H744_RS22740 and H744_RS25595 | -
CDP-diacylglycerol synthetase (n-C12:0) | CTP + 1,2-didodecanoyl-sn-glycerol 3-phosphate <-> PPi + H+ + CDP-1,2-didodecanoylglycerol | cytosol | 2.7.7.41 | H744_RS13420 | -
Phosphatidylserine syntase (n-C12:0) | L-Serine + CDP-1,2-didodecanoylglycerol -> CMP + 2 H+ + phosphatidylserine didodecanoyl | cytosol | 2.7.8.8 | H744_RS09510 | -
Phosphatidylserine decarboxylase (n-C12:0) | 2 H+ + phosphatidylserine didodecanoyl <-> CO2 + phosphatidylethanolamine didodecanoyl | cytosol | 4.1.1.65 | H744_RS07190 and H744_RS07200 and H744_RS09065 | -
Phosphatidylglycerol synthase (n-C12:0) | Glycerol-3-phosphate + CDP-1,2-didodecanoylglycerol <-> CMP + Phosphatidylglycerophosphate didodecanoyl | cytosol | 2.7.8.5 | H744_RS16515 | -
phosphatidylglycerol phosphate phosphatase (n-C14:0) | H2O + Phosphatidylglycerophosphate didodecanoyl -> Phosphate + H+ + Phosphatidylglycerol didodecanoyl | cytosol | 3.1.3.27 | H744_RS24100 or H744_RS19380 | -
Phosphatidylglycerol synthase (n-C18:0) | Glycerol-3-phosphate + CDP-1,2-dioctadecanoylglycerol <-> CMP + Phosphatidylglycerophosphate dioctadecanoyl | cytosol | 2.7.8.5 | H744_RS16515 | -
phosphatidylglycerol phosphate phosphatase (n-C18:0) | H2O + Phosphatidylglycerophosphate dioctadecanoyl -> Phosphate + H+ + Phosphatidylglycerol dioctadecanoyl | cytosol | 3.1.3.27 | H744_RS24100 or H744_RS19380 | -
Lysophospholipase L2 (2-acylglycerophosphotidate, n-C16:0) | H2O + 2-hexadecanoyl-sn-glycerol 3-phosphate <-> 2 H+ + Glycerol-3-phosphate + Palmitate | cytosol | 3.1.1.5 | H744_RS10720 | -
glycerol-3-phosphate acyltransferase (C14:0) | Glycerol-3-phosphate + Myristoyl-ACP -> ACP + 1-tetradecanoyl-sn-glycerol 3-phosphate | cytosol | 2.3.1.15 | H744_RS10855 or (H744_RS25705 and H744_RS22045) | -
1-tetradecanoyl-sn-glycerol 3-phosphate O-acyltransferase (n-C14:0) | H+ + Myristoyl-ACP + 1-tetradecanoyl-sn-glycerol 3-phosphate -> ACP + 1,2-ditetradecanoyl-sn-glycerol 3-phosphate | cytosol | 2.3.1.51 | H744_RS02545 and H744_RS22740 and H744_RS25595 | -
CDP-diacylglycerol synthetase (n-C14:0) | CTP + 1,2-ditetradecanoyl-sn-glycerol 3-phosphate <-> PPi + H+ + CDP-1,2-ditetradecanoylglycerol | cytosol | 2.7.7.41 | H744_RS13420 | -
Phosphatidylserine syntase (n-C14:0) | L-Serine + CDP-1,2-ditetradecanoylglycerol -> CMP + 2 H+ + phosphatidylserine ditetradecanoyl | cytosol | 2.7.8.8 | H744_RS09510 | -
Phosphatidylserine decarboxylase (n-C14:0) | 2 H+ + phosphatidylserine ditetradecanoyl <-> CO2 + phosphatidylethanolamine ditetradecanoyl | cytosol | 4.1.1.65 | H744_RS07190 and H744_RS07200 and H744_RS09065 | -
Phosphatidylglycerol synthase (n-C14:0) | Glycerol-3-phosphate + CDP-1,2-ditetradecanoylglycerol <-> CMP + Phosphatidylglycerophosphate ditetradecanoyl | cytosol | 2.7.8.5 | H744_RS16515 | -
phosphatidylglycerol phosphate phosphatase (n-C14:0) | H2O + Phosphatidylglycerophosphate ditetradecanoyl -> Phosphate + H+ + Phosphatidylglycerol ditetradecanoyl | cytosol | 3.1.3.27 | H744_RS24100 or H744_RS19380 | -
Lysophospholipase L1 (2-acylglycerophosphotidate, n-C14:0) (periplasm) | H2O + 1-tetradecanoyl-sn-glycerol 3-phosphate <-> H+ + Glycerol-3-phosphate + Myristic acid | cytosol | 3.1.1.5 | H744_RS10720 | -
glycerol-3-phosphate acyltransferase (C18:1) | 2 H+ + Glycerol-3-phosphate + Octadecenoyl-ACP -> ACP + 1-octadec-11-enoyl-sn-glycerol 3-phosphate | cytosol | 2.3.1.15 | H744_RS10855 or (H744_RS25705 and H744_RS22045) | -
1-octadec-7-enoyl-sn-glycerol 3-phosphate O-acyltransferase (n-C18:1) | H+ + Octadecenoyl-ACP + 1-octadec-11-enoyl-sn-glycerol 3-phosphate -> ACP + 1,2-dioctadec-11-enoyl-sn-glycerol 3-phosphate | cytosol | 2.3.1.51 | H744_RS02545 and H744_RS22740 and H744_RS25595 | -
CDP-diacylglycerol synthetase (n-C18:1) | CTP + 1,2-dioctadec-11-enoyl-sn-glycerol 3-phosphate <-> PPi + H+ + CDP-1,2-dioctadec-11-enoylglycerol | cytosol | 2.7.7.41 | H744_RS13420 | -
Phosphatidylserine syntase (n-C18:1) | L-Serine + CDP-1,2-dioctadec-11-enoylglycerol -> CMP + 2 H+ + phosphatidylserine dioctadec-11-enoyl | cytosol | 2.7.8.8 | H744_RS09510 | -
Phosphatidylserine decarboxylase (n-C18:1) | 2 H+ + phosphatidylserine dioctadec-11-enoyl <-> CO2 + phosphatidylethanolamine dioctadec-11-enoyl | cytosol | 4.1.1.65 | H744_RS07190 and H744_RS07200 and H744_RS09065 | -
Phosphatidylglycerol synthase (n-C14:1) | Glycerol-3-phosphate + CDP-1,2-ditetradec-7-enoylglycerol <-> CMP + Phosphatidylglycerophosphate ditetradec-7-enoyl | cytosol | 2.7.8.5 | H744_RS16515 | -
phosphatidylglycerol phosphate phosphatase (n-C14:1) | H2O + Phosphatidylglycerophosphate ditetradec-7-enoyl -> Phosphate + H+ + Phosphatidylglycerol ditetradec-7-enoyl | cytosol | 3.1.3.27 | H744_RS24100 or H744_RS19380 | -
CTP:sn-glycerol-3-phosphate cytidylyltransferase | CTP + Glycerol-3-phosphate <-> PPi + CDPglycerol | cytosol | 2.7.7.39 | H744_RS23275 | -
Lysophospholipase L2 (2-acylglycerophosphotidate, n-C14:0) | H2O + 2-tetradecanoyl-sn-glycerol 3-phosphate <-> 2 H+ + Glycerol-3-phosphate + Myristic acid | cytosol | 3.1.1.5 | H744_RS10720 | -
glycerol-3-phosphate acyltransferase (C14:1) | 2 H+ + Glycerol-3-phosphate + Tetradecenoyl-ACP -> ACP + 1-tetradec-7-enoyl-sn-glycerol 3-phosphate | cytosol | 2.3.1.15 | H744_RS10855 or (H744_RS25705 and H744_RS22045) | -
Lysophospholipase L1 (2-acylglycerophosphotidate, n-C14:1) (periplasm) | H2O + 1-tetradec-7-enoyl-sn-glycerol 3-phosphate -> 2 H+ + Glycerol-3-phosphate + tetradecenoate | cytosol | 3.1.1.5 | H744_RS10720 | -
glycerol-3-phosphate acyltransferase (C16:1) | 2 H+ + Glycerol-3-phosphate + Hexadecenoyl-ACP -> ACP + 1-hexadec-9-enoyl-sn-glycerol 3-phosphate | cytosol | 2.3.1.15 | H744_RS10855 or (H744_RS25705 and H744_RS22045) | -
1-hexadec-7-enoyl-sn-glycerol 3-phosphate O-acyltransferase (n-C16:1) | H+ + Hexadecenoyl-ACP + 1-hexadec-9-enoyl-sn-glycerol 3-phosphate -> ACP + 1,2-dihexadec-9-enoyl-sn-glycerol 3-phosphate | cytosol | 2.3.1.51 | H744_RS02545 and H744_RS22740 and H744_RS25595 | -
CDP-diacylglycerol synthetase (n-C16:1) | CTP + 1,2-dihexadec-9-enoyl-sn-glycerol 3-phosphate <-> PPi + H+ + CDP-1,2-dihexadec-9-enoylglycerol | cytosol | 2.7.7.41 | H744_RS13420 | -
Phosphatidylserine syntase (n-C16:1) | L-Serine + CDP-1,2-dihexadec-9-enoylglycerol -> CMP + 2 H+ + phosphatidylserine dihexadec-9-enoyl | cytosol | 2.7.8.8 | H744_RS09510 | -
Phosphatidylserine decarboxylase (n-C16:1) | 2 H+ + phosphatidylserine dihexadec-9-enoyl <-> CO2 + phosphatidylethanolamine dihexadec-9enoyl | cytosol | 4.1.1.65 | H744_RS07190 and H744_RS07200 and H744_RS09065 | -
Phosphatidylglycerol synthase (n-C16:1) | Glycerol-3-phosphate + CDP-1,2-dihexadec-9-enoylglycerol <-> CMP + Phosphatidylglycerophosphate dihexadec-9-enoyl | cytosol | 2.7.8.5 | H744_RS16515 | -
phosphatidylglycerol phosphate phosphatase (n-C16:1) | H2O + Phosphatidylglycerophosphate dihexadec-9-enoyl -> Phosphate + H+ + Phosphatidylglycerol dihexadec-9-enoyl | cytosol | 3.1.3.27 | H744_RS24100 or H744_RS19380 | -
Lysophospholipase L1 (2-acylglycerophosphotidate, n-C16:1) (periplasm) | H2O + 1-hexadec-9-enoyl-sn-glycerol 3-phosphate <-> 2 H+ + Glycerol-3-phosphate + hexadecenoate | cytosol | 3.1.1.5 | H744_RS10720 | -
glycerol-3-phosphate acyltransferase (C16:0) | 2 H+ + Glycerol-3-phosphate + Palmitoyl-ACP -> ACP + 1-hexadecanoyl-sn-glycerol 3-phosphate | cytosol | 2.3.1.15 | H744_RS10855 or (H744_RS25705 and H744_RS22045) | -
1-hexadecanoyl-sn-glycerol 3-phosphate O-acyltransferase (n-C16:0) | H+ + Palmitoyl-ACP + 1-hexadecanoyl-sn-glycerol 3-phosphate -> ACP + 1,2-dihexadecanoyl-sn-glycerol 3-phosphate | cytosol | 2.3.1.51 | H744_RS02545 and H744_RS22740 and H744_RS25595 | -
CDP-diacylglycerol synthetase (n-C16:0) | CTP + 1,2-dihexadecanoyl-sn-glycerol 3-phosphate <-> PPi + H+ + CDP-1,2-dihexadecanoylglycerol | cytosol | 2.7.7.41 | H744_RS13420 | -
Phosphatidylserine syntase (n-C16:0) | L-Serine + CDP-1,2-dihexadecanoylglycerol -> CMP + 2 H+ + phosphatidylserine dihexadecanoyl | cytosol | 2.7.8.8 | H744_RS09510 | -
Phosphatidylserine decarboxylase (n-C16:0) | 2 H+ + phosphatidylserine dihexadecanoyl <-> CO2 + phosphatidylethanolamine dihexadecanoyl | cytosol | 4.1.1.65 | H744_RS07190 and H744_RS07200 and H744_RS09065 | -
Lysophospholipase L1 (2-acylglycerophosphoglycerol, n-C16:1) (periplasm) | H2O + 1-Acyl-sn-glycero-3-phosphoglycerol hexadec-9-enoyl <-> H+ + Glycerophosphoglycerol + hexadecenoate | cytosol | 3.1.1.5 | H744_RS10720 | -
Glycerophosphodiester phosphodiesterase (Glycerophosphoglycerol) | H2O + Glycerophosphoglycerol -> H+ + Glycerol-3-phosphate + Glycerol | cytosol | 3.1.4.46 | H744_RS15295 and H744_RS21520 and H744_RS01360 and H744_RS03790 | -
Lysophospholipase L2 (2-acylglycerophosphoglycerol, n-C12:0) | H2O + 2-Acyl-sn-glycero-3-phosphoglycerol dodecanoyl <-> H+ + ddca + Glycerophosphoglycerol | cytosol | 3.1.1.5 | H744_RS10720 | -
Lysophospholipase L1 (2-acylglycerophosphoethanolamine, n-C12:0) (periplasm) | H2O + 1-Acyl-sn-glycero-3-phosphoethanolamine dodecanoyl <-> H+ + Glycerophosphoethanolamine + ddca | cytosol | 3.1.1.5 | H744_RS10720 | -
Lysophospholipase L2 (2-acylglycerophosphoethanolamine, n-C18:1) | H2O + 2-Acyl-sn-glycero-3-phosphoethanolamine octadec-11-enoyl <-> H+ + Glycerophosphoethanolamine + octadecenoate | cytosol | 3.1.1.5 | H744_RS10720 | -
Lysophospholipase L2 (2-acylglycerophosphoethanolamine, n-C14:0) | H2O + 2-Acyl-sn-glycero-3-phosphoethanolamine tetradecanoyl <-> H+ + Glycerophosphoethanolamine + Myristic acid | cytosol | 3.1.1.5 | H744_RS10720 | -
Lysophospholipase L2 (2-acylglycerophosphoethanolamine, n-C18:0) | H2O + 2-Acyl-sn-glycero-3-phosphoethanolamine (n-C18:0) <-> H+ + Glycerophosphoethanolamine + ocdca | cytosol | 3.1.1.5 | H744_RS10720 | -
Lysophospholipase L1 (2-acylglycerophosphoethanolamine, n-C14:0) (periplasm) | H2O + 1-Acyl-sn-glycero-3-phosphoethanolamine tetradecanoyl <-> H+ + Glycerophosphoethanolamine + Myristic acid | cytosol | 3.1.1.5 | H744_RS10720 | -
sn-Glycero-3-phosphoethanolamine glycerophosphohydrolase | H2O + Glycerophosphoethanolamine -> H+ + Glycerol-3-phosphate + Aminoethanol | cytosol | 3.1.4.2, 3.1.4.46 | H744_RS15295 and H744_RS21520 and H744_RS01360 and H744_RS03790 | -
ethanolamine ammonia-lyase (acetaldehyde-forming) | Aminoethanol -> NH3 + Acetaldehyde | cytosol | 4.3.1.7 | H744_RS20300 or H744_RS20295 | -
Lysophospholipase L1 (2-acylglycerophosphoethanolamine, n-C16:0) (periplasm) | H2O + 1-Acyl-sn-glycero-3-phosphoethanolamine hexadecanoyl <-> H+ + Palmitate + Glycerophosphoethanolamine | cytosol | 3.1.1.5 | H744_RS10720 | -
Lysophospholipase L1 (2-acylglycerophosphoglycerol, n-C16:0) (periplasm) | H2O + 1-Acyl-sn-glycero-3-phosphoglycerol hexadecanoyl <-> H+ + Palmitate + Glycerophosphoglycerol | cytosol | 3.1.1.5 | H744_RS10720 | -
Lysophospholipase L2 (2-acylglycerophosphoglycerol, n-C16:0) | H2O + 2-Acyl-sn-glycero-3-phosphoglycerol hexadecanoyl <-> H+ + Palmitate + Glycerophosphoglycerol | cytosol | 3.1.1.5 | H744_RS10720 | -
Lysophospholipase L1 (2-acylglycerophosphoglycerol, n-C18:0) (periplasm) | H2O + 1-Acyl-sn-glycero-3-phosphoglycerol octadecanoyl <-> H+ + ocdca + Glycerophosphoglycerol | cytosol | 3.1.1.5 | H744_RS10720 | -
Lysophospholipase L2 (2-acylglycerophosphoglycerol, n-C18:0) | H2O + 2-Acyl-sn-glycero-3-phosphoglycerol octadecanoyl <-> H+ + ocdca + Glycerophosphoglycerol | cytosol | 3.1.1.5 | H744_RS10720 | -
Lysophospholipase L1 (2-acylglycerophosphoglycerol, n-C14:1) (periplasm) | H2O + 1-Acyl-sn-glycero-3-phosphoglycerol tetradec-7-enoyl <-> H+ + Glycerophosphoglycerol + tetradecenoate | cytosol | 3.1.1.5 | H744_RS10720 | -
Lysophospholipase L2 (2-acylglycerophosphoglycerol, n-C14:0) | H2O + 2-Acyl-sn-glycero-3-phosphoglycerol tetradecanoyl <-> H+ + Glycerophosphoglycerol + Myristic acid | cytosol | 3.1.1.5 | H744_RS10720 | -
Lysophospholipase L2 (2-acylglycerophosphoglycerol, n-C18:1) | H2O + 2-Acyl-sn-glycero-3-phosphoglycerol octadec-11-enoyl <-> H+ + Glycerophosphoglycerol + octadecenoate | cytosol | 3.1.1.5 | H744_RS10720 | -
Lysophospholipase L1 (2-acylglycerophosphoglycerol, n-C12:0) (periplasm) | H2O + 1-Acyl-sn-glycero-3-phosphoglycerol dodecanoyl <-> H+ + ddca + Glycerophosphoglycerol | cytosol | 3.1.1.5 | H744_RS10720 | -
Lysophospholipase L1 (2-acylglycerophosphoglycerol, n-C14:0) (periplasm) | H2O + 1-Acyl-sn-glycero-3-phosphoglycerol tetradecanoyl <-> H+ + Glycerophosphoglycerol + Myristic acid | cytosol | 3.1.1.5 | H744_RS10720 | -
Lysophospholipase L1 (2-acylglycerophosphoglycerol, n-C18:1) (periplasm) | H2O + 1-Acyl-sn-glycero-3-phosphoglycerol octadec-11-enoyl <-> H+ + Glycerophosphoglycerol + octadecenoate | cytosol | 3.1.1.5 | H744_RS10720 | -
Lysophospholipase L2 (2-acylglycerophosphoglycerol, n-C16:1) | H2O + 2-Acyl-sn-glycero-3-phosphoglycerol hexadec-9-enoyl <-> H+ + Glycerophosphoglycerol + hexadecenoate | cytosol | 3.1.1.5 | H744_RS10720 | -
Lysophospholipase L2 (2-acylglycerophosphoethanolamine, n-C16:1) | H2O + 2-Acyl-sn-glycero-3-phosphoethanolamine hexadec-9-enoyl <-> H+ + Glycerophosphoethanolamine + hexadecenoate | cytosol | 3.1.1.5 | H744_RS10720 | -
Lysophospholipase L1 (2-acylglycerophosphoethanolamine, n-C14:1) (periplasm) | H2O + 1-Acyl-sn-glycero-3-phosphoethanolamine tetradec-7-enoyl <-> H+ + Glycerophosphoethanolamine + tetradecenoate | cytosol | 3.1.1.5 | H744_RS10720 | -
1-tetradec-7-enoyl-sn-glycerol 3-phosphate O-acyltransferase (n-C14:1) | H+ + Tetradecenoyl-ACP + 1-tetradec-7-enoyl-sn-glycerol 3-phosphate -> ACP + 1,2-ditetradec-7-enoyl-sn-glycerol 3-phosphate | cytosol | 2.3.1.51 | H744_RS02545 and H744_RS22740 and H744_RS25595 | -
CDP-diacylglycerol synthetase (n-C14:1) | CTP + 1,2-ditetradec-7-enoyl-sn-glycerol 3-phosphate <-> PPi + H+ + CDP-1,2-ditetradec-7-enoylglycerol | cytosol | 2.7.7.41 | H744_RS13420 | -
Phosphatidylserine syntase (n-C14:1) | L-Serine + CDP-1,2-ditetradec-7-enoylglycerol -> CMP + 2 H+ + phosphatidylserine ditetradec-7-enoyl | cytosol | 2.7.8.8 | H744_RS09510 | -
Phosphatidylserine decarboxylase (n-C14:1) | 2 H+ + phosphatidylserine ditetradec-7-enoyl <-> CO2 + phosphatidylethanolamine ditetradec-7-enoyl | cytosol | 4.1.1.65 | H744_RS07190 and H744_RS07200 and H744_RS09065 | -
1-octadecanoyl-sn-glycerol 3-phosphate O-acyltransferase (n-C18:0) | 2 H+ + Octadecanoyl-ACP + 1-octadecanoyl-sn-glycerol 3-phosphate -> ACP + 1,2-dioctadecanoyl-sn-glycerol 3-phosphate | cytosol | 2.3.1.51 | H744_RS02545 and H744_RS22740 and H744_RS25595 | -
CDP-diacylglycerol synthetase (n-C18:0) | CTP + 1,2-dioctadecanoyl-sn-glycerol 3-phosphate <-> PPi + H+ + CDP-1,2-dioctadecanoylglycerol | cytosol | 2.7.7.41 | H744_RS13420 | -
Phosphatidylserine syntase (n-C18:0) | L-Serine + CDP-1,2-dioctadecanoylglycerol -> CMP + 2 H+ + phosphatidylserine dioctadecanoyl | cytosol | 2.7.8.8 | H744_RS09510 | -
Phosphatidylserine decarboxylase (n-C18:0) | 2 H+ + phosphatidylserine dioctadecanoyl <-> CO2 + phosphatidylethanolamine dioctadecanoyl | cytosol | 4.1.1.65 | H744_RS07190 and H744_RS07200 and H744_RS09065 | -
sn-Glycero-3-phosphocholine glycerophosphohydrolase | H2O + Glycerophosphocholine -> H+ + Glycerol-3-phosphate + Choline | cytosol | 3.1.4.2, 3.1.4.46 | H744_RS15295 and H744_RS01360 and H744_RS03790 and H744_RS21520 | -
Lysophospholipase L2 (2-acylglycerophosphoglycerol, n-C14:1) | H2O + 2-Acyl-sn-glycero-3-phosphoglycerol tetradec-7-enoyl -> H+ + Glycerophosphoglycerol + tetradecenoate | cytosol | 3.1.1.5 | H744_RS10720 | -
Lysophospholipase L2 (2-acylglycerophosphoethanolamine, n-C14:1) | H2O + 2-Acyl-sn-glycero-3-phosphoethanolamine tetradec-7-enoyl -> H+ + Glycerophosphoethanolamine + tetradecenoate | cytosol | 3.1.1.5 | H744_RS10720 | -
Lysophospholipase L1 (2-acylglycerophosphoethanolamine, n-C18:0) (periplasm) | H2O + H+ + L-2-Lysophosphatidylethanolamine -> Glycerophosphoethanolamine + ocdca | cytosol | 3.1.1.5 | H744_RS10720 | -
Lysophospholipase L2 (2-acylglycerophosphotidate, n-C14:1) | H2O + 2-tetradec-7-enoyl-sn-glycerol 3-phosphate -> 2 H+ + Glycerol-3-phosphate + tetradecenoate | cytosol | 3.1.1.5 | H744_RS10720 | -

Genes: H744_RS10720, H744_RS02545, H744_RS22740, H744_RS25595, H744_RS20300, H744_RS20295, H744_RS13420, H744_RS09510, H744_RS15295, H744_RS21520, H744_RS01360, H744_RS03790, H744_RS07190, H744_RS07200, H744_RS09065, H744_RS24100, H744_RS19380, H744_RS11190, H744_RS10855, H744_RS25705, H744_RS22045, H744_RS16515, H744_RS16820, H744_RS10835, H744_RS16825, H744_RS23275

Subsystem: Glycerophospholipid metabolism